B_producta (DriesClose/Validation-PaRMMoSaHN): (R)-cysteate degradation
Organism: an organism or community that the file does not name
8 reactions and 3 genes.

- 2-Oxoglutarate + L-Aspartate <-> L-Glutamate + Oxaloacetate in the cytosol. L-Aspartate:2-oxoglutarate aminotransferase (EC 2.6.1.1), encoded by OCPOBL_02380 or OCPOBL_04985.
- 2-Oxoglutarate + L-Phenylalanine <-> L-Glutamate + Phenylpyruvate in the cytosol. L-Phenylalanine:2-oxoglutarate aminotransferase (EC 2.6.1.1, 2.6.1.57, 2.6.1.27), encoded by OCPOBL_02380 or OCPOBL_04985.
- 2-Oxoglutarate + L-Tyrosine <-> L-Glutamate + p-hydroxyphenylpyruvate in the cytosol. L-Tyrosine:2-oxoglutarate aminotransferase (EC 2.6.1.1), encoded by OCPOBL_02380 or OCPOBL_04985.
- 2-Oxoglutarate + L-Cysteine <-> L-Glutamate + Mercaptopyruvate in the cytosol. L-Cysteine:2-oxoglutarate aminotransferase (EC 2.6.1.1), encoded by OCPOBL_02380 or OCPOBL_04985.
- 2-Oxoglutarate + L-Cysteate <-> L-Glutamate + 3-Sulfopyruvate in the cytosol. L-Cysteate:2-oxoglutarate aminotransferase (EC 2.6.1.1), encoded by OCPOBL_02380 or OCPOBL_04985.
- 2-Oxoglutarate + 3-Sulfinoalanine <-> L-Glutamate + 3-Sulfinopyruvate in the cytosol. 3-Sulfino-L-alanine:2-oxoglutarate aminotransferase (EC 2.6.1.1), encoded by OCPOBL_02380 or OCPOBL_04985.
- 2-Oxoglutarate + (2S,4R)-2-amino-4-hydroxypentanedioate <-> L-Glutamate + (2R)-2-hydroxy-4-oxopentanedioate in the cytosol. L-erythro-4-Hydroxyglutamate:2-oxoglutarate aminotransferase (EC 2.6.1.1), encoded by OCPOBL_02380 or OCPOBL_04985.
- NAD + (2R)-3-Sulfolactate <-> H+ + NADH + 3-Sulfopyruvate in the cytosol. (R)-2-hydroxyacid:NAD+ oxidoreductase (EC 1.1.1.337), encoded by OCPOBL_11425.

Genes: OCPOBL_02380, OCPOBL_04985, OCPOBL_11425